Membrane Lipid Metabolism in an organism or community that the file does not name
Subsystem of lane122s000517_bin.2.s (franciscozorrilla/soil_auxo), a genome-scale metabolic model of an organism or community that the file does not name. It holds 40 reactions and 21 genes.
The model file names no subsystems; reactions are grouped by the subsystem or pathway that their identifiers have in BiGG, VMH, KEGG or MetaCyc, so a group may be only a fragment of its pathway.

- 3-Oxooctadecanoyl-CoA + Coenzyme A ⇌ Acetyl-CoA + Palmitoyl-CoA (n-C16:0CoA) in the cytosol. Acetyl-CoA acyltransferase (hexadecanoyl-CoA), (r), encoded by NODE_2_length_1032879_cov_67_235151_231. Rhea 35279, 35280; MetaNetX MNXR95204.
- 2 Acetyl-CoA ⇌ Acetoacetyl-CoA + Coenzyme A in the cytosol. Acetyl-CoA C-acetyltransferase (EC 2.3.1.9), encoded by NODE_2_length_1032879_cov_67_235151_231 or NODE_2_length_1032879_cov_67_235151_637 or NODE_3_length_535784_cov_72_801100_366 or NODE_8_length_245244_cov_72_634833_163. Rhea 21036, 21037; KEGG R00238; MetaNetX MNXR95194.
- Acetoacetyl-CoA + H+ + Nicotinamide adenine dinucleotide - reduced ⇌ (S)-3-Hydroxybutanoyl-CoA + Nicotinamide adenine dinucleotide in the cytosol. 3-hydroxyacyl-CoA dehydrogenase (acetoacetyl-CoA) (EC 1.1.1.35), encoded by NODE_1_length_1116566_cov_69_660755_848 or NODE_5_length_259287_cov_74_173797_98. Rhea 30799, 30800; KEGG R01975; MetaNetX MNXR100541.
- (S)-3-Hydroxybutanoyl-CoA ⇌ Crotonoyl-CoA + H2O in the cytosol. 3-hydroxyacyl-CoA dehydratase (3-hydroxybutanoyl-CoA) (EC 4.2.1.150, 4.2.1.17, 4.2.1.55), encoded by NODE_11_length_168147_cov_65_970560_164 or NODE_1_length_1116566_cov_69_660755_221 or NODE_2_length_1032879_cov_67_235151_545. Rhea 26558, 26559; KEGG R03026; MetaNetX MNXR97883.
- Acetyl-CoA + Butanoyl-CoA ⇌ 3-Oxohexanoyl-CoA + Coenzyme A in the cytosol. Acetyl-CoA C-acyltransferase (butanoyl-CoA) (r) (EC 2.3.1.16, 2.3.1.9), encoded by NODE_2_length_1032879_cov_67_235151_231. Rhea 31111, 31112; KEGG R01177; MetaNetX MNXR95196.
- 3-Oxohexanoyl-CoA + H+ + Nicotinamide adenine dinucleotide - reduced ⇌ (S)-3-Hydroxyhexanoyl-CoA + Nicotinamide adenine dinucleotide in the cytosol. 3-hydroxyacyl-CoA dehydrogenase (3-oxohexanoyl-CoA) (EC 1.1.1.211, 1.1.1.35), encoded by NODE_1_length_1116566_cov_69_660755_848 or NODE_5_length_259287_cov_74_173797_98. Rhea 31143, 31144; KEGG R04748; MetaNetX MNXR100543.
- (S)-3-Hydroxyhexanoyl-CoA ⇌ H2O + Trans-Hex-2-enoyl-CoA in the cytosol. 3-hydroxyacyl-CoA dehydratase (3-hydroxyhexanoyl-CoA) (EC 4.2.1.17, 4.2.1.74), encoded by NODE_11_length_168147_cov_65_970560_164 or NODE_1_length_1116566_cov_69_660755_221 or NODE_2_length_1032879_cov_67_235151_545. Rhea 30547, 30548; KEGG R04749; MetaNetX MNXR97886.
- Flavin adenine dinucleotide oxidized + Hexanoyl-CoA (n-C6:0CoA) ⇌ Flavin adenine dinucleotide reduced + Trans-Hex-2-enoyl-CoA in the cytosol. Acyl-CoA dehydrogenase (hexanoyl-CoA) (EC 1.3.99.3), encoded by NODE_1_length_1116566_cov_69_660755_847 or NODE_2_length_1032879_cov_67_235151_229 or NODE_2_length_1032879_cov_67_235151_544. MetaNetX MNXR95303.
- Acetyl-CoA + Hexanoyl-CoA (n-C6:0CoA) ⇌ 3-Oxooctanoyl-CoA + Coenzyme A in the cytosol. Acetyl-CoA C-acyltransferase (hexanoyl-CoA) (r) (EC 2.3.1.9), encoded by NODE_2_length_1032879_cov_67_235151_231. MetaNetX MNXR95197.
- 3-Oxooctanoyl-CoA + H+ + Nicotinamide adenine dinucleotide - reduced ⇌ (S)-3-Hydroxyoctanoyl-CoA + Nicotinamide adenine dinucleotide in the cytosol. 3-hydroxyacyl-CoA dehydrogenase (3-oxooctanoyl-CoA) (EC 1.1.1.211, 1.1.1.35), encoded by NODE_1_length_1116566_cov_69_660755_848 or NODE_5_length_259287_cov_74_173797_98. Rhea 31195, 31196; KEGG R04745; MetaNetX MNXR100544.
- (S)-3-Hydroxyoctanoyl-CoA ⇌ H2O + Trans-Oct-2-enoyl-CoA in the cytosol. 3-hydroxyacyl-CoA dehydratase (3-hydroxyoctanoyl-CoA) (EC 4.2.1.17, 4.2.1.74), encoded by NODE_11_length_168147_cov_65_970560_164 or NODE_1_length_1116566_cov_69_660755_221 or NODE_2_length_1032879_cov_67_235151_545. Rhea 31199, 31200; KEGG R04746; MetaNetX MNXR97888.
- Flavin adenine dinucleotide oxidized + Octanoyl-CoA (n-C8:0CoA) ⇌ Flavin adenine dinucleotide reduced + Trans-Oct-2-enoyl-CoA in the cytosol. Acyl-CoA dehydrogenase (octanoyl-CoA) (EC 1.3.3.6, 1.3.8.7, 1.3.8.8, 1.3.99.-, 1.3.99.3), encoded by NODE_1_length_1116566_cov_69_660755_847 or NODE_2_length_1032879_cov_67_235151_229 or NODE_2_length_1032879_cov_67_235151_544. Rhea 30943, 30944; KEGG R03777; MetaNetX MNXR95304.
- Acetyl-CoA + Octanoyl-CoA (n-C8:0CoA) ⇌ 3-Oxodecanoyl-CoA + Coenzyme A in the cytosol. Acetyl-CoA C-acyltransferase (octanoyl-CoA) (r) (EC 2.3.1.16, 2.3.1.9), encoded by NODE_2_length_1032879_cov_67_235151_231. Rhea 31087, 31088; KEGG R03778; MetaNetX MNXR95198.
- 3-Oxodecanoyl-CoA + H+ + Nicotinamide adenine dinucleotide - reduced ⇌ (S)-3-Hydroxydecanoyl-CoA + Nicotinamide adenine dinucleotide in the cytosol. 3-hydroxyacyl-CoA dehydrogenase (3-oxodecanoyl-CoA) (EC 1.1.1.211, 1.1.1.35), encoded by NODE_1_length_1116566_cov_69_660755_848 or NODE_5_length_259287_cov_74_173797_98. Rhea 31187, 31188; KEGG R04743; MetaNetX MNXR100545.
- (S)-3-Hydroxydecanoyl-CoA ⇌ Trans-Dec-2-enoyl-CoA + H2O in the cytosol. 3-hydroxyacyl-CoA dehydratase (3-hydroxydecanoyl-CoA) (EC 4.2.1.17, 4.2.1.74), encoded by NODE_11_length_168147_cov_65_970560_164 or NODE_1_length_1116566_cov_69_660755_221 or NODE_2_length_1032879_cov_67_235151_545. Rhea 31191, 31192; KEGG R04744; MetaNetX MNXR97889.
- Decanoyl-CoA (n-C10:0CoA) + Flavin adenine dinucleotide oxidized ⇌ Trans-Dec-2-enoyl-CoA + Flavin adenine dinucleotide reduced in the cytosol. Acyl-CoA dehydrogenase (decanoyl-CoA) (EC 1.3.99.3), encoded by NODE_1_length_1116566_cov_69_660755_847 or NODE_2_length_1032879_cov_67_235151_229 or NODE_2_length_1032879_cov_67_235151_544. MetaNetX MNXR95298.
- Acetyl-CoA + Decanoyl-CoA (n-C10:0CoA) ⇌ 3-Oxododecanoyl-CoA + Coenzyme A in the cytosol. Acetyl-CoA C-acyltransferase (decanoyl-CoA) (r) (EC 2.3.1.9), encoded by NODE_2_length_1032879_cov_67_235151_231. MetaNetX MNXR95199.
- 3-Oxododecanoyl-CoA + H+ + Nicotinamide adenine dinucleotide - reduced ⇌ (S)-3-Hydroxydodecanoyl-CoA + Nicotinamide adenine dinucleotide in the cytosol. 3-hydroxyacyl-CoA dehydrogenase (3-oxododecanoyl-CoA) (EC 1.1.1.211, 1.1.1.35), encoded by NODE_1_length_1116566_cov_69_660755_848 or NODE_5_length_259287_cov_74_173797_98. Rhea 31179, 31180; KEGG R04741; MetaNetX MNXR100546.
- (S)-3-Hydroxydodecanoyl-CoA ⇌ Trans-Dodec-2-enoyl-CoA + H2O in the cytosol. 3-hydroxyacyl-CoA dehydratase (3-hydroxydodecanoyl-CoA) (EC 4.2.1.17, 4.2.1.74), encoded by NODE_11_length_168147_cov_65_970560_164 or NODE_1_length_1116566_cov_69_660755_221 or NODE_2_length_1032879_cov_67_235151_545. Rhea 31075, 31076; KEGG R04170; MetaNetX MNXR97890.
- Dodecanoyl-CoA (n-C12:0CoA) + Flavin adenine dinucleotide oxidized ⇌ Trans-Dodec-2-enoyl-CoA + Flavin adenine dinucleotide reduced in the cytosol. Acyl-CoA dehydrogenase (dodecanoyl-CoA) (EC 1.3.3.6, 1.3.8.7, 1.3.8.8, 1.3.99.-, 1.3.99.3), encoded by NODE_1_length_1116566_cov_69_660755_847 or NODE_2_length_1032879_cov_67_235151_229 or NODE_2_length_1032879_cov_67_235151_544. Rhea 31039, 31040; KEGG R03857; MetaNetX MNXR95299.
- Acetyl-CoA + Dodecanoyl-CoA (n-C12:0CoA) ⇌ 3-Oxotetradecanoyl-CoA + Coenzyme A in the cytosol. Acetyl-CoA C-acyltransferase (dodecanoyl-CoA) (r) (EC 2.3.1.16, 2.3.1.9), encoded by NODE_2_length_1032879_cov_67_235151_231. Rhea 31091, 31092; KEGG R03858; MetaNetX MNXR95201.
- 3-Oxotetradecanoyl-CoA + H+ + Nicotinamide adenine dinucleotide - reduced ⇌ (S)-3-Hydroxytetradecanoyl-CoA + Nicotinamide adenine dinucleotide in the cytosol. 3-hydroxyacyl-CoA dehydrogenase (3-oxotetradecanoyl-CoA) (EC 1.1.1.211, 1.1.1.35), encoded by NODE_1_length_1116566_cov_69_660755_848 or NODE_5_length_259287_cov_74_173797_98. Rhea 31167, 31168; KEGG R04739; MetaNetX MNXR100547.
- (S)-3-Hydroxytetradecanoyl-CoA ⇌ H2O + Trans-Tetradec-2-enoyl-CoA in the cytosol. 3-hydroxyacyl-CoA dehydratase (3-hydroxytetradecanoyl-CoA) (EC 4.2.1.17, 4.2.1.74), encoded by NODE_11_length_168147_cov_65_970560_164 or NODE_1_length_1116566_cov_69_660755_221 or NODE_2_length_1032879_cov_67_235151_545. Rhea 31171, 31172; KEGG R04740; MetaNetX MNXR97891.
- Flavin adenine dinucleotide oxidized + Tetradecanoyl-CoA (n-C14:0CoA) ⇌ Flavin adenine dinucleotide reduced + Trans-Tetradec-2-enoyl-CoA in the cytosol. Acyl-CoA dehydrogenase (tetradecanoyl-CoA) (EC 1.3.3.6, 1.3.8.7, 1.3.8.8, 1.3.8.9, 1.3.99.-, 1.3.99.3), encoded by NODE_1_length_1116566_cov_69_660755_847 or NODE_2_length_1032879_cov_67_235151_229 or NODE_2_length_1032879_cov_67_235151_544. Rhea 28358, 28359; KEGG R03990; MetaNetX MNXR95300.
- Tetradecenoyl-CoA (n-C14:1CoA) ⇌ Trans-Tetradec-2-enoyl-CoA in the cytosol. 3-cis-2-trans-enoyl-CoA isomerase (EC 5.3.3.8), encoded by NODE_11_length_168147_cov_65_970560_164 or NODE_1_length_1116566_cov_69_660755_221 or NODE_2_length_1032879_cov_67_235151_545. MetaNetX MNXR96940.
- Acetyl-CoA + Tetradecanoyl-CoA (n-C14:0CoA) ⇌ 3-Oxohexadecanoyl-CoA + Coenzyme A in the cytosol. Acetyl-CoA C-acyltransferase (tetradecanoyl-CoA) (r) (EC 2.3.1.155, 2.3.1.16, 2.3.1.9), encoded by NODE_2_length_1032879_cov_67_235151_231. Rhea 18161, 18162; KEGG R03991; MetaNetX MNXR95203.
- 3-Oxohexadecanoyl-CoA + H+ + Nicotinamide adenine dinucleotide - reduced ⇌ (S)-3-Hydroxyhexadecanoyl-CoA + Nicotinamide adenine dinucleotide in the cytosol. 3-hydroxyacyl-CoA dehydrogenase (3-oxohexadecanoyl-CoA) (EC 1.1.1.211, 1.1.1.35), encoded by NODE_1_length_1116566_cov_69_660755_848 or NODE_5_length_259287_cov_74_173797_98. Rhea 31159, 31160; KEGG R04737; MetaNetX MNXR100548.
- (S)-3-Hydroxyhexadecanoyl-CoA ⇌ H2O + Trans-Hexadec-2-enoyl-CoA in the cytosol. 3-hydroxyacyl-CoA dehydratase (3-hydroxyhexadecanoyl-CoA) (EC 4.2.1.17, 4.2.1.74), encoded by NODE_11_length_168147_cov_65_970560_164 or NODE_1_length_1116566_cov_69_660755_221 or NODE_2_length_1032879_cov_67_235151_545. Rhea 31163, 31164; KEGG R04738; MetaNetX MNXR97892.
- Flavin adenine dinucleotide oxidized + Palmitoyl-CoA (n-C16:0CoA) ⇌ Flavin adenine dinucleotide reduced + Trans-Hexadec-2-enoyl-CoA in the cytosol. Acyl-CoA dehydrogenase (hexadecanoyl-CoA) (EC 1.3.3.6, 1.3.8.7, 1.3.8.8, 1.3.8.9, 1.3.99.-, 1.3.99.3), encoded by NODE_1_length_1116566_cov_69_660755_847 or NODE_2_length_1032879_cov_67_235151_229 or NODE_2_length_1032879_cov_67_235151_544. Rhea 30747, 30748; KEGG R01279; MetaNetX MNXR95301.
- Hexadecenoyl-CoA (n-C16:1CoA) ⇌ Trans-Hexadec-2-enoyl-CoA in the cytosol. 3-cis-2-trans-enoyl-CoA isomerase (EC 5.3.3.8), encoded by NODE_11_length_168147_cov_65_970560_164 or NODE_1_length_1116566_cov_69_660755_221 or NODE_2_length_1032879_cov_67_235151_545. MetaNetX MNXR96941.
- Acetyl-CoA + ATP + Bicarbonate → ADP + H+ + Malonyl CoA + Phosphate in the cytosol. Acetyl-CoA carboxylase (EC 6.4.1.2), encoded by NODE_11_length_168147_cov_65_970560_94 or (NODE_11_length_168147_cov_65_970560_135 and NODE_11_length_168147_cov_65_970560_46 and NODE_5_length_259287_cov_74_173797_139) or (NODE_11_length_168147_cov_65_970560_45 and NODE_11_length_168147_cov_65_970560_46 and NODE_5_length_259287_cov_74_173797_139) or (NODE_11_length_168147_cov_65_970560_45 and NODE_11_length_168147_cov_65_970560_46 and NODE_3_length_535784_cov_72_801100_60 and NODE_5_length_259287_cov_74_173797_139). Rhea 11308, 11309; KEGG R00742; MetaNetX MNXR95219.
- Acyl carrier protein + Malonyl CoA ⇌ Coenzyme A + Malonyl-[acyl-carrier protein] in the cytosol. Malonyl-CoA-ACP transacylase (EC 2.3.1.-, 2.3.1.0, 2.3.1.39, 2.3.1.85, 2.3.1.86), encoded by NODE_1_length_1116566_cov_69_660755_364 or NODE_2_length_1032879_cov_67_235151_878 or NODE_2_length_1032879_cov_67_235151_880 or (NODE_2_length_1032879_cov_67_235151_878 and NODE_2_length_1032879_cov_67_235151_880). KEGG R01626; MetaNetX MNXR101421.
- Acetyl-CoA + Propanoyl-CoA ⇌ 3-Ocopentanoyl-CoA + Coenzyme A in the cytosol. Acetyl-CoA C-acyltransferase (3-oxovaleryl-CoA), encoded by NODE_2_length_1032879_cov_67_235151_231. MetaNetX MNXR105195.
- 3-Ocopentanoyl-CoA + H+ + Nicotinamide adenine dinucleotide - reduced ⇌ 3-Hydroxypentoyl-CoA + Nicotinamide adenine dinucleotide in the cytosol. 3-hydroxyacyl-CoA dehydrogenase (3-hydroxyacyl-CoA dehydrogenase (3-oxovaleryl-CoA)), encoded by NODE_1_length_1116566_cov_69_660755_848 or NODE_5_length_259287_cov_74_173797_98. MetaNetX MNXR100745.
- 3-Hydroxypentoyl-CoA ⇌ H2O + Pent-2-enoyl-CoA in the cytosol. 3-hydroxyacyl-CoA dehydratase (3-hydroxypentanoyl-CoA), encoded by NODE_11_length_168147_cov_65_970560_164 or NODE_1_length_1116566_cov_69_660755_221 or NODE_2_length_1032879_cov_67_235151_545. MetaNetX MNXR105198.
- Butanoyl-CoA + Flavin adenine dinucleotide oxidized → Crotonoyl-CoA + Flavin adenine dinucleotide reduced in the cytosol. Acyl-CoA dehydrogenase (butanoyl-CoA) (EC 1.3.3.6, 1.3.8.1, 1.3.8.7, 1.3.99.-, 1.3.99.3), encoded by NODE_1_length_1116566_cov_69_660755_847 or NODE_2_length_1032879_cov_67_235151_229 or NODE_2_length_1032879_cov_67_235151_544. Rhea 24004, 24005; KEGG R01175; MetaNetX MNXR95302.
- Flavin adenine dinucleotide oxidized + Stearoyl-CoA (n-C18:0CoA) ⇌ Flavin adenine dinucleotide reduced + Trans-Octadec-2-enoyl-CoA in the cytosol. Acyl-CoA dehydrogenase (octadecanoyl-CoA), encoded by NODE_1_length_1116566_cov_69_660755_847 or NODE_2_length_1032879_cov_67_235151_229 or NODE_2_length_1032879_cov_67_235151_544. Rhea 40843, 40844; MetaNetX MNXR95317.
- Octadecenoyl-CoA (n-C18:1CoA) ⇌ Trans-Octadec-2-enoyl-CoA in the cytosol. 3-cis-2-trans-enoyl-CoA isomerase (EC 5.3.3.8), encoded by NODE_11_length_168147_cov_65_970560_164 or NODE_1_length_1116566_cov_69_660755_221 or NODE_2_length_1032879_cov_67_235151_545. MetaNetX MNXR96942.
- (S)-3-Hydroxyoctadecanoyl-CoA ⇌ H2O + Trans-Octadec-2-enoyl-CoA in the cytosol. 3-hydroxyacyl-CoA dehydratase (3-hydroxyoctadecanoyl-CoA) (EC 4.2.1.134, 4.2.1.17), encoded by NODE_11_length_168147_cov_65_970560_164 or NODE_1_length_1116566_cov_69_660755_221 or NODE_2_length_1032879_cov_67_235151_545. MetaNetX MNXR97893.
- 3-Oxooctadecanoyl-CoA + H+ + Nicotinamide adenine dinucleotide - reduced ⇌ (S)-3-Hydroxyoctadecanoyl-CoA + Nicotinamide adenine dinucleotide in the cytosol. 3-hydroxyacyl-CoA dehydrogenase (3-oxooctadecanoyl-CoA), peroxisomal (EC 1.1.1.35), encoded by NODE_1_length_1116566_cov_69_660755_848 or NODE_5_length_259287_cov_74_173797_98. MetaNetX MNXR100549.

Genes: NODE_2_length_1032879_cov_67_235151_231, NODE_2_length_1032879_cov_67_235151_637, NODE_3_length_535784_cov_72_801100_366, NODE_8_length_245244_cov_72_634833_163, NODE_11_length_168147_cov_65_970560_94, NODE_11_length_168147_cov_65_970560_135, NODE_11_length_168147_cov_65_970560_46, NODE_5_length_259287_cov_74_173797_139, NODE_11_length_168147_cov_65_970560_45, NODE_3_length_535784_cov_72_801100_60, NODE_1_length_1116566_cov_69_660755_847, NODE_2_length_1032879_cov_67_235151_229, NODE_2_length_1032879_cov_67_235151_544, NODE_11_length_168147_cov_65_970560_164, NODE_1_length_1116566_cov_69_660755_221, NODE_2_length_1032879_cov_67_235151_545, NODE_1_length_1116566_cov_69_660755_848, NODE_5_length_259287_cov_74_173797_98, NODE_1_length_1116566_cov_69_660755_364, NODE_2_length_1032879_cov_67_235151_878, NODE_2_length_1032879_cov_67_235151_880